Miscellaneous in Salmonella enterica subsp enterica serovar Agona str 42 E 09
Subsystem of AGORA2 Salmonella enterica subsp enterica serovar Agona str 42 E 09, a genome-scale metabolic model of Salmonella enterica subsp enterica serovar Agona str 42 E 09, version 2.01. It holds 18 reactions and 29 genes.

1. ADP:alpha-D-aldose-1-phosphate adenylyltransferase (AAPAT)
   ADP + beta-L-Aldose 1-phosphate ⇌ ADP-aldose + hydrogenphosphate  (cytosol)
   Genes: WP_001092269.1

2. Amide hydrolase (AMDH)
   Amide + Water ⇌ R total + Ammonium  (cytosol)
   Genes: SA42_RS16015 or WP_000789870.1

3. cyclic 2,3-diphosphoglycerate synthase (CSDPGS)
   2,3-bisphosphonato-D-glycerate(5-) + ATP + proton ⇌ ADP + Cyclic 2,3-bisphospho-D-glycerate + hydrogenphosphate  (cytosol)
   Genes: WP_001219244.1 or SA42_RS13710

4. D-Glyceraldehyde 3-phosphate phosphatase (GLYALDPP)
   L-arginine + Glyceraldehyde 3-phosphate ⇌ proton + L-N2-(2-Carboxyethyl)arginine + hydrogenphosphate  (cytosol)
   Genes: WP_000357288.1 or SA42_RS09695

5. Carboxylic Acid Dissociation (H2CO3D), EC 4.2.1.1
   Carbon dioxide + Water ⇌ proton + Bicarbonate  (cytosol)
   Genes: SA42_RS20535 or WP_000651591.1

6. Peptidylproline Cis-Trans-Isomerase (HMR_9492), EC 5.2.1.8
   Peptidylproline-(Omega=0) ⇌ Peptidylproline-(Omega=180)  (cytosol)
   Genes: WP_000969432.1 or WP_000861341.1

7. S-Adenosyl-L-Methionine:tRNA Guanine N7-Methyltransferase; (HMR_9520), EC 2.1.1.33
   tRNA-Containing-N7-Methylguanine + S-Adenosyl-L-homocysteine + proton ⇌ tRNA-Guanine + S-Adenosyl-L-methionine  (cytosol)
   Genes: WP_006493490.1

8. S-Adenosyl-L-Methionine:2- (3-Carboxy-3-Aminopropyl)-L-Histidine Methyltransferase (HMR_9549), EC 2.1.1.98
   Peptide-2-[3-Carboxy-3-(Methylammonio)Propyl]-L-Histidine + S-Adenosyl-L-homocysteine + proton ⇌ Peptide-2-(3-Carboxy-3-Aminopropyl)-L-Histidine + S-Adenosyl-L-methionine  (cytosol)
   Genes: WP_000068738.1

9. Aminoacyl-tRNA Aminoacylhydrolase (HMR_9522), EC 3.1.1.29
   N-Substituted-Aminoacyl-tRNA + Water → N-Substituted-Amino-Acid + tRNA  (cytosol)
   Genes: SA42_RS25305

10. 2-Oxo-acid carboxy-lyase (OACL)
   2-Oxocarboxylate + proton ⇌ Aldehyde + Carbon dioxide  (cytosol)
   Genes: SA42_RS17305

11. primary_alcohol:NAD+ oxidoreductase (POHNADOR)
   Primary alcohol + Nicotinamide adenine dinucleotide ⇌ Aldehyde + proton + Nicotinamide adenine dinucleotide - reduced  (cytosol)
   Genes: SA42_RS16320 or WP_000864936.1 or SA42_RS12145 or WP_000152567.1 or SA42_RS15620

12. alcohol:NAD+ oxidoreductase (OHNADOR)
   2-Hydroxymethylnaphthalene + Nicotinamide adenine dinucleotide ⇌ 2-Naphthaldehyde + proton + Nicotinamide adenine dinucleotide - reduced  (cytosol)
   Genes: SA42_RS15620 or WP_000152567.1 or WP_000864936.1 or SA42_RS12145 or SA42_RS16320

13. alcohol:NAD+ oxidoreductase (OHOR)
   1-Hydroxymethylnaphthalene + Nicotinamide adenine dinucleotide ⇌ 1-Naphthaldehyde + proton + Nicotinamide adenine dinucleotide - reduced  (cytosol)
   Genes: WP_000864936.1 or SA42_RS12145 or SA42_RS15620 or WP_000152567.1 or SA42_RS16320

14. Orthophosphoric-monoester phosphohydrolase (alkaline optimum) (OPMEPH)
   Water + Phosphate monoester ⇌ proton + alcohol + hydrogenphosphate  (cytosol)
   Genes: WP_000217910.1 or WP_000985574.1

15. NAD+:peptide-diphthamide N-(ADP-D-ribosyl)transferase (PDT)
   Nicotinamide adenine dinucleotide + Peptide diphthamide ⇌ proton + Nicotinamide + Peptide N-(ADP-D-ribosyl)diphthamide  (cytosol)
   Genes: SA42_RS24905 or WP_000477840.1

16. [Acetyl-CoA carboxylase] phosphate phosphohydrolase (PPH)
   [Acetyl-CoA carboxylase] phosphate + Water ⇌ [Acetyl-CoA carboxylase] + proton + hydrogenphosphate  (cytosol)
   Genes: WP_000482226.1

17. Peroxidase (Multiple Substrates) (PRDX), EC 1.11.1.21, 1.11.1.6, 1.11.1.7
   Hydrogen peroxide + methanol → formaldehyde + 2 Water  (cytosol)
   Genes: (SA42_RS14510 or SA42_RS19150 or WP_031605628.1) or (WP_000244731.1 or SA42_RS14510)

18. Secondary_alcohol:NAD+ oxidoreductase (SOHOR)
   Secondary alcohol + Nicotinamide adenine dinucleotide ⇌ proton + Ketone + Nicotinamide adenine dinucleotide - reduced  (cytosol)
   Genes: WP_000152567.1 or SA42_RS15620 or SA42_RS12145 or WP_000864936.1 or SA42_RS16320